L-tryptophan degradation to 2-amino-3-carboxymuconate semialdehyde in an organism or community that the file does not name
Subsystem of bin_007 (David-Lee86/min-com-choc), a genome-scale metabolic model of an organism or community that the file does not name. It holds 5 reactions and 6 genes.

1. D-tryptophan:oxygen 2,3-oxidoreductase (decyclizing) (RXN-8665)
   L-tryptophan + dioxygen -> N-Formyl-L-kynurenine  (cytosol)
   Genes: (bin_007_contig28_82607_82915_+) or (bin_007_contig28_82072_82662_+)

2. aryl-formylamine amidohydrolase (ARYLFORMAMIDASE-RXN)
   N-Formyl-L-kynurenine + H2O -> L-kynurenine + formate + H+  (cytosol)

3. Kynurenine 3-monooxygenase (KYNURENINE-3-MONOOXYGENASE-RXN)
   L-kynurenine + dioxygen + NADPH + H+ -> 3-hydroxy-L-kynurenine + H2O + NADP+  (cytosol)
   Genes: (bin_007_contig31_38705_39517_+) or (bin_007_contig31_39678_40079_+)

4. Kynureninase (3-HYDROXY-KYNURENINASE-RXN)
   3-hydroxy-L-kynurenine + H2O -> H+ + 3-hydroxyanthranilate + L-alanine  (cytosol)
   Genes: bin_007_contig14_481565_483070_-

5. 3-Hydroxyanthranilate:oxygen 3,4-oxidoreductase (decyclizing) (1.13.11.6-RXN)
   3-hydroxyanthranilate + dioxygen -> 2-amino-3-carboxymuconate-6-semialdehyde  (cytosol)
   Genes: bin_007_contig27_86559_87074_+